Exopolysaccharide biosynthesis - Labrenzia sp. PHM005
KEGG pathway labp00543
Organism: Labrenzia sp. PHM005 (Prokaryotes > Bacteria > Alphaproteobacteria > Labrenzia)
The steps and any description are KEGG's general ones. This genome's genes are matched to them by orthology.
Class: Metabolism > Glycan biosynthesis and metabolism

Extracellular polysaccharides or exopolysaccharides (EPS) are diverse macromolecules synthesized by microorganisms and secreted into the surrounding environment. Major parts of biofilms for bacterial communities are formed by exopolysaccharides, such as colonic acid, alginate, Psl polysaccharide, poly-N-acetyl-glucosamine and vibrio polysaccharide. Other examples of EPSs include amylovoran and stewartan in plant-pathogenic bacteria, as well as industrially used xanthan.

Genes:
* FJ695_16710: glycosyltransferase [K19290; EC 2.4.1.33]
* FJ695_16715: HlyD family efflux transporter periplasmic adaptor subunit [K19291; EC 2.4.1.33]
* FJ695_16690: MBOAT family protein [K19294]
* FJ695_24530: sugar transferase [K20997]
* cysE (FJ695_14720): serine O-acetyltransferase [K00640; EC 2.3.1.30]
